Alternate Carbon Metabolism in Saccharomyces cerevisiae S288C
Subsystem of Sc_iND750 (zenenhm85/FBA), a genome-scale metabolic model of Saccharomyces cerevisiae S288C. It holds 18 reactions and 23 genes.

reaction | equation | compartment | EC | gene rule | PMID
13GS: 1 3 beta glucan synthase | UDPglucose => 1 3 beta D Glucan + H + UDP | cytosol | 2.4.1.34 | (ELO2 [YCR034W] and GSC2 [YGR032W]) or (ELO2 [YCR034W] and FKS1 [YLR342W]) or (ELO2 [YCR034W] and FKS3 [YMR306W]) | -
GLCS2: glycogen synthase UDPGlc | UDPglucose => glycogen + H + UDP | cytosol | 2.4.1.11 | GSY1 [YFR015C] or GSY2 [YLR258W] | -
GLCP: glycogen phosphorylase | glycogen + Phosphate => D Glucose 1 phosphate | cytosol | 2.4.1.1 | GPH1 [YPR160W] | -
GLYGS: glycogen starch synthase | H2O + UDPglucose => 1 4 alpha D Glucosyl n + H + UDP | cytosol | 2.4.1.11 | GSY1 [YFR015C] or GSY2 [YLR258W] | -
GBEZ: 1 4 alpha glucan branching enzyme | 1 4 alpha D Glucosyl n => glycogen + H2O | cytosol | 2.4.1.18 | GLC3 [YEL011W] | -
GLYOXm: hydroxyacylglutathione hydrolase mitochondrial | H2O + R S Lactoylglutathione => Reduced glutathione + H + D Lactate | mitochondria | 3.1.2.6 | GLO4 [YOR040W] | -
D_LACDm: D lactate dehydrogenase mitochondrial | 2 Ferricytochrome c + D Lactate => 2 Ferrocytochrome c + Pyruvate | mitochondria | 1.1.2.4 | DLD1 [YDL174C] | -
L_LACDm: L Lactate dehydrogenase mitochondrial | 2 Ferricytochrome c + L Lactate => 2 Ferrocytochrome c + Pyruvate | mitochondria | 1.1.2.3 | CYB2 [YML054C] | -
SBTD_L: L sorbitol dehydrogenase L sorbose producing | NAD+ + L Sorbitol => H + Nicotinamide adenine dinucleotide reduced + L Sorbose | cytosol | 1.1.1.14 | SOR1 [YJR159W] | -
SUCRe: sucrose hydrolyzing enxyme extracellular | H2O + Sucrose => D Fructose + D Glucose | extra_organism | 3.2.1.26 | SUC2 [YIL162W] | -
TRE6PS: alpha alpha trehalose phosphate synthase UDP forming | D Glucose 6 phosphate + UDPglucose => H + alpha alpha Trehalose 6 phosphate + UDP | cytosol | 2.4.1.15 | (TPS1 [YBR126C] and TPS2 [YDR074W] and TSL1 [YML100W]) or (TPS1 [YBR126C] and TPS2 [YDR074W] and TPS3 [YMR261C]) | -
TRE6PP: trehalose phosphatase | H2O + alpha alpha Trehalose 6 phosphate => Phosphate + Trehalose | cytosol | 3.1.3.12 | (TPS1 [YBR126C] and TPS2 [YDR074W] and TSL1 [YML100W]) or (TPS1 [YBR126C] and TPS2 [YDR074W] and TPS3 [YMR261C]) | -
TREH: alpha alpha trehalase | H2O + Trehalose => 2 D Glucose | cytosol | 3.2.1.28 | NTH1 [YDR001C] or NTH2 [YBR001C] | -
SBTR: D sorbitol reductase | D Glucose + H + Nicotinamide adenine dinucleotide phosphate reduced => NADP+ + D Sorbitol | cytosol | 1.1.1.21 | GRE3 [YHR104W] | -
SBTD_D2: D sorbitol dehydrogenase D fructose producing | NAD+ + D Sorbitol => D Fructose + H + Nicotinamide adenine dinucleotide reduced | cytosol | 1.1.1.14 | SOR1 [YJR159W] | -
TREHv: alpha alpha trehalase vacuolar | H2O + Trehalose => 2 D Glucose | vacuole | 3.2.1.28 | ATH1 [YPR026W] | -
GLYOX: hydroxyacylglutathione hydrolase | H2O + R S Lactoylglutathione => Reduced glutathione + H + D Lactate | cytosol | 3.1.2.6 | GLO2 [YDR272W] | -
LGTHL: lactoylglutathione lyase | Reduced glutathione + Methylglyoxal => R S Lactoylglutathione | cytosol | 4.4.1.5 | GLO1 [YML004C] | -